One subsystem of AGORA2 Enterococcus faecalis T21, a genome-scale metabolic model of Enterococcus faecalis T21, version 2.01: 175 reactions and 187 genes (part 2 of 2).

reaction | equation | compartment | EC | gene rule | PMID
Glycyl-L-proline transport via ABC system | ATP [cytosol] + Glycylproline [extracellular space] + H2O [cytosol] => ADP [cytosol] + Glycylproline [cytosol] + H+ [cytosol] + phosphate [cytosol] | several | - | (UMW_RS16865 or UMW_RS07635) or (UMW_RS16855 or UMW_RS07625) or (UMW_RS16870 or UMW_RS07630) or (UMW_RS03975 or UMW_RS06130 or UMW_RS15115 or UMW_RS07610 or UMW_RS10380 or UMW_RS11745 or UMW_RS08490 or UMW_RS07195 or UMW_RS16575 or UMW_RS16765 or UMW_RS06135 or UMW_RS16850) | -
Glycyl-L-tyrosine transport via ABC system | ATP [cytosol] + Glycyl-L-tyrosine [extracellular space] + H2O [cytosol] => ADP [cytosol] + Glycyl-L-tyrosine [cytosol] + H+ [cytosol] + phosphate [cytosol] | several | - | (UMW_RS07635 or UMW_RS16865) or (UMW_RS07625 or UMW_RS16855) or (UMW_RS07630 or UMW_RS16870) or (UMW_RS03975 or UMW_RS06130 or UMW_RS10380 or UMW_RS11745 or UMW_RS07610 or UMW_RS15115 or UMW_RS16575 or UMW_RS07195 or UMW_RS08490 or UMW_RS16850 or UMW_RS06135 or UMW_RS16765) | -
Glycine Reversible Transport via Proton Symport | Glycine [extracellular space] + H+ [extracellular space] <=> Glycine [cytosol] + H+ [cytosol] | several | - | 1158669.3.1044_7.peg | -
guanine transport in via proton symport | Guanine [extracellular space] + H+ [extracellular space] => Guanine [cytosol] + H+ [cytosol] | several | - | - | -
H2O Transport via Diffusion | H2O [extracellular space] <=> H2O [cytosol] | several | - | - | -
Heme transport via ABC system | ATP [cytosol] + H2O [cytosol] + Protoheme [extracellular space] => ADP [cytosol] + H+ [cytosol] + Protoheme [cytosol] + phosphate [cytosol] | several | 3.6.3.41 | - | -
Mercury (Hg+2) ABC transporter | ATP [cytosol] + H2O [cytosol] + Hg2+ [cytosol] => ADP [cytosol] + H+ [cytosol] + Hg2+ [extracellular space] + phosphate [cytosol] | several | - | UMW_RS06970 or UMW_RS14650 or UMW_RS10165 or UMW_RS07460 | -
L-histidine reversible transport via proton symport | H+ [extracellular space] + L-histidine [extracellular space] <=> H+ [cytosol] + L-histidine [cytosol] | several | - | - | -
Hydroxymethylpyrimidine transport via ABC | 4-Amino-5-hydroxymethyl-2-methylpyrimidine [extracellular space] + ATP [cytosol] + H2O [cytosol] => 4-Amino-5-hydroxymethyl-2-methylpyrimidine [cytosol] + ADP [cytosol] + H+ [cytosol] + phosphate [cytosol] | several | - | 1158669.3.2360_28.peg or 1158669.3.2362_26.peg | -
Hypoxanthine Transport | Hypoxanthine [extracellular space] <=> Hypoxanthine [cytosol] | several | - | UMW_RS08295 or UMW_RS16165 | -
L-isoleucine reversible transport via proton symport | H+ [extracellular space] + L-isoleucine [extracellular space] <=> H+ [cytosol] + L-isoleucine [cytosol] | several | - | UMW_RS04580 | -
Transport of L-Isoleucine  via Sodium Symport | L-isoleucine [extracellular space] + Sodium [extracellular space] => L-isoleucine [cytosol] + Sodium [cytosol] | several | - | 1158669.3.230_27.peg | -
Lactulose transport via proton symport | H+ [extracellular space] + Lactulose [extracellular space] <=> H+ [cytosol] + Lactulose [cytosol] | several | - | - | -
Lactose transport via PEP:Pyr PTS | Lactose [extracellular space] + Phosphoenolpyruvate [cytosol] => Lactose 6-phosphate [cytosol] + Pyruvate [cytosol] | several | 2.8.3.1 | UMW_RS05735 or UMW_RS05730 or UMW_RS05735 | -
L-leucine reversible transport via proton symport | H+ [extracellular space] + L-leucine [extracellular space] <=> H+ [cytosol] + L-leucine [cytosol] | several | - | UMW_RS04580 | -
Transport of L-Leucine via Sodium Symport | L-leucine [extracellular space] + Sodium [extracellular space] => L-leucine [cytosol] + Sodium [cytosol] | several | - | 1158669.3.230_27.peg | -
L-lysine reversible transport via proton symport | H+ [extracellular space] + L-lysine [extracellular space] <=> H+ [cytosol] + L-lysine [cytosol] | several | - | 1158669.3.233_25.peg or 1158669.3.234_27.peg | -
L-Lactate Reversible Transport via Proton Symport | H+ [extracellular space] + L-lactate [extracellular space] <=> H+ [cytosol] + L-lactate [cytosol] | several | - | - | -
maltohexaose transport via ABC system | ATP [cytosol] + H2O [cytosol] + Maltohexaose [extracellular space] => ADP [cytosol] + H+ [cytosol] + Maltohexaose [cytosol] + phosphate [cytosol] | several | - | UMW_RS09895 or UMW_RS09890 or UMW_RS09900 | -
Maltotriose transport via ABC system | ATP [cytosol] + H2O [cytosol] + maltotriose [extracellular space] => ADP [cytosol] + H+ [cytosol] + maltotriose [cytosol] + phosphate [cytosol] | several | 3.6.3 | UMW_RS09900 and UMW_RS09895 and unknown gene and UMW_RS09890 | -
maltose transport via ABC system | ATP [cytosol] + H2O [cytosol] + Maltose [extracellular space] => ADP [cytosol] + H+ [cytosol] + Maltose [cytosol] + phosphate [cytosol] | several | 3.6.3.19 | (UMW_RS13370 and UMW_RS13365 and UMW_RS13375) or UMW_RS07760 or (UMW_RS09895 and UMW_RS09890 and UMW_RS09900) | -
maltose transport via PEP:Pyr PTS | Maltose [extracellular space] + Phosphoenolpyruvate [cytosol] => Maltose 6-phosphate [cytosol] + Pyruvate [cytosol] | several | - | (UMW_RS03815 or UMW_RS07855) and UMW_RS06745 and (UMW_RS03815 or UMW_RS07855) and unknown gene | -
L-malate reversible transport via proton symport | H+ [extracellular space] + L-malate [extracellular space] <=> H+ [cytosol] + L-malate [cytosol] | several | - | - | -
mannose transport via ABC transporter | ATP [cytosol] + H2O [cytosol] + D-Mannose [extracellular space] => ADP [cytosol] + H+ [cytosol] + D-Mannose [cytosol] + phosphate [cytosol] | several | - | - | -
D-mannose transport via PEP:Pyr PTS | D-Mannose [extracellular space] + Phosphoenolpyruvate [cytosol] => D-Mannose 6-phosphate [cytosol] + Pyruvate [cytosol] | several | - | (UMW_RS03790 or UMW_RS17365 or UMW_RS12380) or (unknown gene and (UMW_RS03780 or UMW_RS12395) and (UMW_RS03785 or UMW_RS12385 or UMW_RS17360) and UMW_RS06745 and (UMW_RS03780 or UMW_RS03775 or UMW_RS12390 or UMW_RS05430)) | -
L-methionyl-L-alanine transport via ABC system | ATP [cytosol] + H2O [cytosol] + L-methionyl-L-alanine [extracellular space] => ADP [cytosol] + H+ [cytosol] + L-methionyl-L-alanine [cytosol] + phosphate [cytosol] | several | - | (UMW_RS07635 or UMW_RS16865) or (UMW_RS07625 or UMW_RS16855) or (UMW_RS16870 or UMW_RS07630) or (UMW_RS15115 or UMW_RS07610 or UMW_RS11745 or UMW_RS10380 or UMW_RS03975 or UMW_RS06130 or UMW_RS16765 or UMW_RS06135 or UMW_RS16850 or UMW_RS08490 or UMW_RS07195 or UMW_RS16575) | -
D-methionine transport via ABC system | ATP [cytosol] + H2O [cytosol] + D-Methionine [extracellular space] => ADP [cytosol] + H+ [cytosol] + D-Methionine [cytosol] + phosphate [cytosol] | several | - | (UMW_RS12995 or UMW_RS14225 or UMW_RS17290) and (UMW_RS13000 or UMW_RS14230) and unknown gene | -
L-methionine S-oxide transport via ABC system | ATP [cytosol] + H2O [cytosol] + L-Methionine Sulfoxide [extracellular space] => ADP [cytosol] + H+ [cytosol] + L-Methionine Sulfoxide [cytosol] + phosphate [cytosol] | several | - | (UMW_RS17290 or UMW_RS12995 or UMW_RS14225) and (UMW_RS13000 or UMW_RS14230) and unknown gene | -
L-methionine R-oxide transport via ABC system | ATP [cytosol] + H2O [cytosol] + L-methionine-R-sulfoxide [extracellular space] => ADP [cytosol] + H+ [cytosol] + L-methionine-R-sulfoxide [cytosol] + phosphate [cytosol] | several | - | unknown gene and (UMW_RS17290 or UMW_RS14225 or UMW_RS12995) and (UMW_RS13000 or UMW_RS14230) | -
L-methionine transport via ABC system | ATP [cytosol] + H2O [cytosol] + L-methionine [extracellular space] => ADP [cytosol] + H+ [cytosol] + L-methionine [cytosol] + phosphate [cytosol] | several | - | 1158669.3.1041_23.peg or 1158669.3.1896_25.peg or 1158669.3.1905_28.peg or 1158669.3.1906_27.peg or 1158669.3.1907_26.peg or 1158669.3.2146_25.peg or 1158669.3.2147_24.peg or 1158669.3.2751_25.peg or 1158669.3.2753_23.peg | -
Menaquinone Secretion/ Uptake (Menaquinone 8) | Menaquinone 8 [cytosol] <=> Menaquinone 8 [extracellular space] | several | - | - | -
mannitol transport via PEP:Pyr PTS | D-Mannitol [extracellular space] + Phosphoenolpyruvate [cytosol] => D-Mannitol 1-phosphate [cytosol] + Pyruvate [cytosol] | several | - | unknown gene and (UMW_RS05195 or UMW_RS05175) and (UMW_RS05200 or UMW_RS05185) and (UMW_RS05195 or UMW_RS05175) and UMW_RS06745 | -
manganese transport via ABC system | ATP [cytosol] + H2O [cytosol] + Mn2+ [extracellular space] => ADP [cytosol] + H+ [cytosol] + Mn2+ [cytosol] + phosphate [cytosol] | several | 3.6.3.35 | (UMW_RS12965 or UMW_RS06140) and unknown gene and (UMW_RS12975 or UMW_RS06150) and (UMW_RS06145 or UMW_RS12970) | -
manganese transport in via proton symport | H+ [extracellular space] + Mn2+ [extracellular space] => H+ [cytosol] + Mn2+ [cytosol] | several | - | UMW_RS12150 or UMW_RS08475 | -
Menaquinone 7 secretion | Menaquinone 7 [cytosol] => Menaquinone 7 [extracellular space] | several | - | - | -
Transport of Thf, Extracellular | 5-Methyltetrahydrofolate [cytosol] => 5-Methyltetrahydrofolate [extracellular space] | several | - | - | -
Nicotinic acid transport in via ABC transporter | ATP [cytosol] + H2O [cytosol] + Nicotinate [extracellular space] => ADP [cytosol] + H+ [cytosol] + Nicotinate [cytosol] + phosphate [cytosol] | several | - | 1158669.3.879.peg | -
Sodium Proton Antiporter (H:Na Is 1:1) | H+ [extracellular space] + Sodium [cytosol] <=> H+ [cytosol] + Sodium [extracellular space] | several | - | (UMW_RS10695 or UMW_RS04915) or ((UMW_RS10695 or UMW_RS04915) and unknown gene) | -
Transport of Ammonium ion | Ammonium [extracellular space] <=> Ammonium [cytosol] | several | 3.2.1.18 | - | -
NMN permease | NMN [extracellular space] => NMN [cytosol] | several | - | 1158669.3.697_8.peg | -
O2 transport in via diffusion | O2 [extracellular space] => O2 [cytosol] | several | - | - | -
Lead (Pb+2) ABC transporter | ATP [cytosol] + H2O [cytosol] + Lead [cytosol] => ADP [cytosol] + H+ [cytosol] + Lead [extracellular space] + phosphate [cytosol] | several | - | UMW_RS10165 or UMW_RS07460 or UMW_RS06970 or UMW_RS14650 | -
phosphate transport via ABC system | ATP [cytosol] + H2O [cytosol] + phosphate [extracellular space] => ADP [cytosol] + H+ [cytosol] + 2 phosphate [cytosol] | several | 3.6.3.27 | (UMW_RS11585 or UMW_RS11580) and UMW_RS11590 and UMW_RS11595 and (UMW_RS11600 or UMW_RS11330) | -
Transport of Orthophosphate | H+ [extracellular space] + phosphate [extracellular space] <=> H+ [cytosol] + phosphate [cytosol] | several | 3.2.1.18 | UMW_RS13970 | -
Pantothenate transport via ECF transporter | ATP [cytosol] + H2O [cytosol] + (R)-Pantothenate [extracellular space] => ADP [cytosol] + H+ [cytosol] + phosphate [cytosol] + (R)-Pantothenate [cytosol] | several | - | - | -
Diphosphate export via proton symport | H+ [cytosol] + Diphosphate [cytosol] => H+ [extracellular space] + Diphosphate [extracellular space] | several | - | UMW_RS13970 | -
L-proline transport via ABC system | ATP [cytosol] + H2O [cytosol] + L-proline [extracellular space] => ADP [cytosol] + H+ [cytosol] + phosphate [cytosol] + L-proline [cytosol] | several | - | UMW_RS06525 or UMW_RS06530 | -
Putrescine-ABC transport | ATP [cytosol] + H2O [cytosol] + Putrescine [extracellular space] => ADP [cytosol] + H+ [cytosol] + phosphate [cytosol] + Putrescine [cytosol] | several | 3.6.3.31 | (UMW_RS09225 or UMW_RS14770) and unknown gene and (UMW_RS14765 or UMW_RS09230) and (UMW_RS14760 or UMW_RS09240) and (UMW_RS09235 or UMW_RS14775) and unknown genes | -
Pyridoxamine transport via ECF transporter | ATP [cytosol] + H2O [cytosol] + Pyridoxamine [extracellular space] => ADP [cytosol] + H+ [cytosol] + phosphate [cytosol] + Pyridoxamine [cytosol] | several | - | - | -
Pyridoxine transport via ECF transporter | ATP [cytosol] + H2O [cytosol] + Pyridoxine [extracellular space] => ADP [cytosol] + H+ [cytosol] + phosphate [cytosol] + Pyridoxine [cytosol] | several | - | - | -
Pyridoxal transport via ECF transporter | ATP [cytosol] + H2O [cytosol] + Pyridoxal [extracellular space] => ADP [cytosol] + H+ [cytosol] + phosphate [cytosol] + Pyridoxal [cytosol] | several | - | - | -
Ubiquinone-8 uptake via ABC transporter | ATP [cytosol] + H2O [cytosol] + Ubiquinone-8 [extracellular space] => ADP [cytosol] + H+ [cytosol] + phosphate [cytosol] + Ubiquinone-8 [cytosol] | several | - | - | -
beta-glucuronidase reaction product export R406 | R406 [cytosol] => R406 [extracellular space] | several | - | - | -
R788 (Fostamatinib) transport in via proton symport | H+ [extracellular space] + R788 (Fostamatinib) [extracellular space] => H+ [cytosol] + R788 (Fostamatinib) [cytosol] | several | - | - | -
riboflavin transport in via proton symport | H+ [extracellular space] + Riboflavin [extracellular space] => H+ [cytosol] + Riboflavin [cytosol] | several | - | UMW_RS10535 | -
Postulated Transport Reaction | Riboflavin [extracellular space] <=> Riboflavin [cytosol] | several | - | 1158669.3.1310.peg | -
salicin transport via PEP:Pyr PTS | Phosphoenolpyruvate [cytosol] + Salicin [extracellular space] => Pyruvate [cytosol] + Salicin 6-phosphate [cytosol] | several | - | unknown gene and (UMW_RS04795 or UMW_RS14530 or UMW_RS10865) and (UMW_RS04795 or UMW_RS14530 or UMW_RS10865) and (UMW_RS14530 or UMW_RS10865 or UMW_RS04795) and UMW_RS06745 | -
D sorbitol transport via PEPPyr PTS | Phosphoenolpyruvate [cytosol] + D-glucitol [extracellular space] => Pyruvate [cytosol] + D-Sorbitol 6-phosphate [cytosol] | several | - | unknown gene and UMW_RS03495 and UMW_RS06745 and UMW_RS03500 and UMW_RS03505 | -
L-serine reversible transport via proton symport | H+ [extracellular space] + L-serine [extracellular space] <=> H+ [cytosol] + L-serine [cytosol] | several | - | - | -
sulfate transport in via proton symport | H+ [extracellular space] + sulfate [extracellular space] <=> H+ [cytosol] + sulfate [cytosol] | several | - | UMW_RS07680 or UMW_RS16395 | -
spermidine transport via ABC system | ATP [cytosol] + H2O [cytosol] + Spermidine [extracellular space] => ADP [cytosol] + H+ [cytosol] + phosphate [cytosol] + Spermidine [cytosol] | several | 3.6.3.31 | unknown genes and (UMW_RS09235 or UMW_RS14775) and unknown gene and (UMW_RS09240 or UMW_RS14760) and (UMW_RS14765 or UMW_RS09230) and (UMW_RS14770 or UMW_RS09225) | -
succinate transport via proton symport | H+ [extracellular space] + Succinate [extracellular space] <=> H+ [cytosol] + Succinate [cytosol] | several | - | - | -
sucrose transport via PEP:Pyr PTS | Phosphoenolpyruvate [cytosol] + Sucrose [extracellular space] => Pyruvate [cytosol] + Sucrose 6-phosphate [cytosol] | several | 2.7.1.69 | unknown gene and (UMW_RS10835 or UMW_RS05955 or UMW_RS13935) and UMW_RS06745 and (UMW_RS13935 or UMW_RS05955 or UMW_RS10835) | -
Tetrahydrofolate secretion | 5,6,7,8-Tetrahydrofolate [cytosol] => 5,6,7,8-Tetrahydrofolate [extracellular space] | several | - | - | -
thiamine transport via ABC system | ATP [cytosol] + H2O [cytosol] + Thiamin [extracellular space] => ADP [cytosol] + H+ [cytosol] + phosphate [cytosol] + Thiamin [cytosol] | several | - | 1158669.3.2618.peg | -
Thiamine Transport in via Proton Antiport | H+ [cytosol] + Thiamin [extracellular space] <=> H+ [extracellular space] + Thiamin [cytosol] | several | - | UMW_RS17690 | -
L-threonine reversible transport via proton symport | H+ [extracellular space] + L-threonine [extracellular space] <=> H+ [cytosol] + L-threonine [cytosol] | several | - | - | -
Trimethylamine N-oxide transport via proton symport, reversible | H+ [extracellular space] + Trimethylamine N-oxide [extracellular space] <=> H+ [cytosol] + Trimethylamine N-oxide [cytosol] | several | - | - | -
Trimethylamine transport via proton symport, reversible | H+ [extracellular space] + trimethylamine [extracellular space] <=> H+ [cytosol] + trimethylamine [cytosol] | several | - | - | -
trehalose transport via PEP:Pyr PTS | Phosphoenolpyruvate [cytosol] + Trehalose [extracellular space] => Pyruvate [cytosol] + alpha,alpha-Trehalose 6-phosphate [cytosol] | several | 2.7.1.69 | UMW_RS13325 and unknown gene and UMW_RS06745 and UMW_RS13325 | -
L-tryptophan reversible transport via proton symport | H+ [extracellular space] + L-tryptophan [extracellular space] <=> H+ [cytosol] + L-tryptophan [cytosol] | several | - | - | -
Tyramine transport in via proton symport reversible | H+ [extracellular space] + Tyramine [extracellular space] <=> H+ [cytosol] + Tyramine [cytosol] | several | - | - | -
L-tyrosine reversible transport via proton symport | H+ [extracellular space] + L-tyrosine [extracellular space] <=> H+ [cytosol] + L-tyrosine [cytosol] | several | - | 1158669.3.584.peg | -
uracil transport in via proton symport | H+ [extracellular space] + uracil [extracellular space] => H+ [cytosol] + uracil [cytosol] | several | - | UMW_RS17690 or UMW_RS11405 | -
L-valine reversible transport via proton symport | H+ [extracellular space] + L-valine [extracellular space] <=> H+ [cytosol] + L-valine [cytosol] | several | - | UMW_RS04580 | -
L-Valine Transport in via Sodium Symport | Sodium [extracellular space] + L-valine [extracellular space] => Sodium [cytosol] + L-valine [cytosol] | several | - | 1158669.3.230_27.peg | -
xanthine transport in via proton symport | H+ [extracellular space] + Xanthine [extracellular space] => H+ [cytosol] + Xanthine [cytosol] | several | - | UMW_RS13500 | -
zinc transport via ABC system | ATP [cytosol] + H2O [cytosol] + Zinc [extracellular space] => ADP [cytosol] + H+ [cytosol] + phosphate [cytosol] + Zinc [cytosol] | several | 3.6.3.5 | UMW_RS03955 and UMW_RS03945 and UMW_RS03950 | -
Major Facilitator (Mfs) Tcdb:2.A.18.6.3 | L-glutamate [extracellular space] + Sodium [extracellular space] => L-glutamate [cytosol] + Sodium [cytosol] | several | - | UMW_RS05085 | -
Major Facilitator(MFS) TCDB:2.A.1.14.6 | Chloride [extracellular space] <=> Chloride [cytosol] | several | - | UMW_RS16410 | -
7-Aminoclonazepam transport, reversible, hypothetical reaction | 7-Aminoclonazepam [extracellular space] <=> 7-Aminoclonazepam [cytosol] | several | - | - | -
7-Amino Nitrozepam transport, reversible, hypothetical reaction | 7-Amino Nitrozepam [extracellular space] <=> 7-Amino Nitrozepam [cytosol] | several | - | - | -
Chloramphenicol transport, reversible, hypothetical reaction | Chloramphenicol [extracellular space] <=> Chloramphenicol [cytosol] | several | - | - | -
Clonazepam transport, reversible, hypothetical reaction | Clonazepam [extracellular space] <=> Clonazepam [cytosol] | several | - | - | -
Nitrosochloramphenicol transport, reversible, hypothetical reaction | Nitrosochloramphenicol [extracellular space] <=> Nitrosochloramphenicol [cytosol] | several | - | - | -
Nitrazepam transport, reversible, hypothetical reaction | Nitrazepam, Benzalin, Neozepam [extracellular space] <=> Nitrazepam, Benzalin, Neozepam [cytosol] | several | - | - | -
Copper transport via ABC system | ATP [cytosol] + Cu2+ [extracellular space] + H2O [cytosol] => ADP [cytosol] + Cu2+ [cytosol] + H+ [cytosol] + phosphate [cytosol] | several | 3.6.3.4 | UMW_RS14650 or UMW_RS04925 or UMW_RS06970 or UMW_RS07460 or UMW_RS10165 | -
Copper export via ATPase | ATP [cytosol] + Cu2+ [cytosol] + H2O [cytosol] => ADP [cytosol] + Cu2+ [extracellular space] + H+ [cytosol] + phosphate [cytosol] | several | 3.6.3, 3.6.3.4 | UMW_RS14650 or UMW_RS04925 or UMW_RS06970 or UMW_RS07460 or UMW_RS10165 | -
potassium transport via uniport reversible (facilitated diffusion) | potassium [extracellular space] <=> potassium [cytosol] | several | - | - | -
potassium proton antiporter irreversible | H+ [extracellular space] + potassium [cytosol] => H+ [cytosol] + potassium [extracellular space] | several | - | UMW_RS04910 or UMW_RS16045 | -
ammonium transport out via K+ antiport | potassium [cytosol] + Ammonium [extracellular space] => potassium [extracellular space] + Ammonium [cytosol] | several | - | UMW_RS05945 | -
magnesium transport via ABC system | ATP [cytosol] + H2O [cytosol] + magnesium [extracellular space] => ADP [cytosol] + H+ [cytosol] + magnesium [cytosol] + phosphate [cytosol] | several | 3.6.3.2 | - | -
magnesium transport in/out via permease (no H+) | magnesium [cytosol] <=> magnesium [extracellular space] | several | - | UMW_RS08025 | -
D-ribose transport out via ABC system | ATP [cytosol] + H2O [cytosol] + D-ribose [cytosol] => ADP [cytosol] + H+ [cytosol] + phosphate [cytosol] + D-ribose [extracellular space] | several | - | unknown genes and UMW_RS16190 and unknown gene | -
D-ribose transport via ABC system | ATP [cytosol] + H2O [cytosol] + D-ribose [extracellular space] => ADP [cytosol] + H+ [cytosol] + phosphate [cytosol] + D-ribose [cytosol] | several | 3.6.3.17 | (unknown gene and UMW_RS16190 and unknown genes or UMW_RS16185 | -

Subsystem: Transport, extracellular